lane121s003965_shovill (franciscozorrilla/soil_auxo): Nucleotides and nucleic acids
Organism: an organism or community that the file does not name
14 reactions and 8 genes.
The model file names no subsystems; reactions are grouped by the subsystem or pathway that their identifiers have in BiGG, VMH, KEGG or MetaCyc, so a group may be only a fragment of its pathway.

1. 3  nucleotidase  3  AMP (3NUCLE1), EC 3.1.3.6
   3 AMP + H2O <-> Adenosine + Phosphate  (cytosol)
   Genes: contig00003_414

2. 3  nucleotidase  3  UMP (3NUCLE2), EC 3.1.3.6
   3 UMP + H2O <-> Phosphate + Uridine  (cytosol)
   Genes: contig00003_414

3. 3  nucleotidase  3  cMP (3NUCLE3), EC 3.1.3.6
   3 CMP + H2O <-> Cytidine + Phosphate  (cytosol)
   Genes: contig00003_414

4. 3  nucleotidase  guanosine 3  phosphate (3NUCLE4), EC 3.1.3.6
   Guanosine 3 phosphate + H2O <-> Guanosine + Phosphate  (cytosol)
   Genes: contig00003_414

5. Deoxycytidine kinase (ADADir), EC 2.7.1.145, 2.7.1.213, 2.7.1.74
   ATP + Deoxycytidine -> ADP + DCMP + H+  (cytosol)
   Genes: contig00045_9

6. Deoxyinosine kinase (DINSK)
   ATP + Deoxyinosine -> ADP + DIMP C10H12N4O7P + H+  (cytosol)
   Genes: contig00045_8

7. NAD kinase  GTP (NADK1), EC 2.7.1.23
   GTP + NAD+ -> GDP + H+ + NADP+  (cytosol)
   Genes: contig00004_77

8. NAD kinase  dATP (NADK2), EC 2.7.1.23
   DATP + NAD+ -> DADP + H+ + NADP+  (cytosol)
   Genes: contig00004_77

9. NAD kinase  dGTP (NADK3), EC 2.7.1.23
   DGTP + NAD+ -> DGDP + H+ + NADP+  (cytosol)
   Genes: contig00004_77

10. NAD kinase  dCTP (NADK4), EC 2.7.1.23
   DCTP + NAD+ -> DCDP + H+ + NADP+  (cytosol)
   Genes: contig00004_77

11. NAD kinase  dTTP (NADK5), EC 2.7.1.23
   DTTP + NAD+ -> DTDP + H+ + NADP+  (cytosol)
   Genes: contig00004_77

12. Phosphoribosylformylglycinamidine synthase (PRFGS_1), EC 6.3.5.3
   ATP + N2-Formyl-N1-(5-phospho-D-ribosyl)glycinamide + L-Glutamine + H2O -> ADP + 2-(Formamido)-N1-(5-phospho-D-ribosyl)acetamidine + L-Glutamate + 2 H+ + Phosphate  (cytosol)
   Genes: contig00040_5 and contig00040_6 and contig00040_7

13. Phosphoribosylaminoimidazole synthetase (PRAIS_1), EC 6.3.3.1
   ATP + 2-(Formamido)-N1-(5-phospho-D-ribosyl)acetamidine -> ADP + 5-amino-1-(5-phospho-D-ribosyl)imidazole + H+ + Phosphate  (cytosol)
   Genes: contig00040_9

14. Uricase (URIC), EC 1.7.3.3
   2 H2O + O2 + Urate -> Allantoin + CO2 + Hydrogen peroxide  (cytosol)